Path2Models BMID000000141182: Arginine and proline metabolism
Organism: Sphaerochaeta pleomorpha (strain ATCC BAA-1885 / DSM 22778 / Grapes)
32 reactions and 28 genes.
The model assigns no subsystems; reactions are grouped by the KEGG pathway of their KEGG reaction, so a group may be only a fragment of its pathway. Arrows are two-way because the pipeline did not curate directions.

- L-argininium(1+) + fumarate(2-) <-> (N(omega)-L-arginino)succinate(1-) in the intracellular. 2-(Nomega-L-arginino)succinate arginine-lyase (fumarate-forming) (EC 4.3.2.1), encoded by SpiGrapes_2913.
- H(+) + diphosphate(3-) + AMP + (N(omega)-L-arginino)succinate(1-) <-> L-citrulline zwitterion + ATP + L-aspartate(1-) in the intracellular. L-Citrulline:L-aspartate ligase (AMP-forming) (EC 6.3.4.5), encoded by SpiGrapes_0665.
- H(+) + L-citrulline zwitterion + phosphate <-> L-ornithinium(1+) + carbamoyl phosphate(2-) in the intracellular. Carbamoyl-phosphate:L-ornithine carbamoyltransferase (EC 2.1.3.3), encoded by SpiGrapes_2110.
- L-ornithinium(1+) + N-acetyl-L-glutamate(2-) <-> N(2)-acetyl-L-ornithine zwitterion + L-glutamate in the intracellular. N2-Acetyl-L-ornithine:L-glutamate N-acetyltransferase (EC 2.3.1.35), encoded by SpiGrapes_1788.
- 2-oxoglutarate + N(2)-acetyl-L-ornithine zwitterion <-> 2-acetamido-5-oxopentanoate + L-glutamate in the intracellular. N2-Acetyl-L-ornithine:2-oxoglutarate aminotransferase (EC 2.6.1.11), encoded by SpiGrapes_1786.
- H(+) + N-acetyl-L-gamma-glutamyl phosphate(3-) + NADPH <-> 2-acetamido-5-oxopentanoate + NADP(+) + phosphate in the intracellular. N-acetyl-L-glutamate-5-semialdehyde:NADP+ 5-oxidoreductase (phosphrylating) (EC 1.2.1.38), encoded by SpiGrapes_1789.
- H2O + NADP(+) + L-glutamate <-> H(+) + NH4(+) + 2-oxoglutarate + NADPH in the intracellular. L-Glutamate:NADP+ oxidoreductase (deaminating) (EC 1.4.1.13, 1.4.1.2, 1.4.1.3, 1.4.1.4), encoded by SpiGrapes_1861 or SpiGrapes_3010 or SpiGrapes_2668 or SpiGrapes_2923.
- 2-oxoglutarate + 4-hydroxy-L-glutamate(1-) <-> L-glutamate + D-4-hydroxy-2-oxoglutarate in the intracellular. L-erythro-4-hydroxyglutamate:2-oxoglutarate aminotransferase (EC 2.6.1.1, 2.6.1.23), encoded by SpiGrapes_2923.
- pyruvate + glyoxylate <-> D-4-hydroxy-2-oxoglutarate in the intracellular. D-4-Hydroxy-2-oxoglutarate glyoxylate-lyase (EC 4.1.1.3, 4.1.2.14, 4.1.3.16), encoded by SpiGrapes_1393 or SpiGrapes_1395 or SpiGrapes_1468 or SpiGrapes_0030 or SpiGrapes_1968.
- 4-hydroxy-L-glutamate(1-) + oxaloacetate <-> D-4-hydroxy-2-oxoglutarate + D-aspartate(1-) in the intracellular. D-Aspartate:2-oxoglutarate aminotransferase (EC 2.6.1.21), encoded by SpiGrapes_2923.
- H(+) + L-glutamine zwitterion + ADP + phosphate <-> NH4(+) + ATP + L-glutamate in the intracellular. L-Glutamate:ammonia ligase (ADP-forming) (EC 6.3.1.2), encoded by SpiGrapes_1807 or SpiGrapes_1813.
- H(+) + CoA + N-acetyl-L-glutamate(2-) <-> acetyl-CoA(4-) + L-glutamate in the intracellular. acetyl-CoA:L-glutamate N-acetyltransferase (EC 2.1.4.1, 2.3.1.1), encoded by SpiGrapes_1788.
- ATP + L-glutamate <-> L-gamma-glutamyl phosphate(2-) + ADP in the intracellular. ATP:L-glutamate 5-phosphotransferase (EC 2.7.2.11), encoded by SpiGrapes_3187.
- H(+) + L-gamma-glutamyl phosphate(2-) + NADPH <-> L-glutamic 5-semialdehyde zwitterion + NADP(+) + phosphate in the intracellular. L-glutamate-5-semialdehyde:NADP+ 5-oxidoreductase (phosphorylating) (EC 1.2.1.41), encoded by SpiGrapes_3186.
- 2 H(+) + (S)-1-pyrroline-5-carboxylate + NADPH <-> L-proline + NADP(+) in the intracellular. L-Proline:NADP+ 5-oxidoreductase (EC 1.5.1.2), encoded by SpiGrapes_3198.
- H(+) + H(+) + NADPH + 1-pyrroline-3-hydroxy-5-carboxylate <-> NADP(+) + trans-4-hydroxy-L-proline zwitterion in the intracellular. trans-4-Hydroxy-L-proline:NADP+ 5-oxidoreductase (EC 1.5.1.12, 1.5.1.2), encoded by SpiGrapes_3198.
- H(+) + H(+) + NADH(2-) + 1-pyrroline-3-hydroxy-5-carboxylate <-> NAD(+) + trans-4-hydroxy-L-proline zwitterion in the intracellular. trans-4-Hydroxy-L-proline:NAD+ 5-oxidoreductase (EC 1.5.1.12, 1.5.1.2), encoded by SpiGrapes_3198.
- H(+) + FADH2 + 1-pyrroline-3-hydroxy-5-carboxylate <-> trans-4-hydroxy-L-proline zwitterion + FAD in the intracellular. trans-4-Hydroxy-L-proline:(acceptor) oxidoreductase (EC 1.5.-.-, 1.5.1.12, 1.5.99.8), encoded by SpiGrapes_3198.
- H(+) + H(+) + NADH(2-) + (S)-1-pyrroline-5-carboxylate <-> L-proline + NAD(+) in the intracellular. L-Proline:NAD+ 5-oxidoreductase (EC 1.5.1.2, 1.5.99.8), encoded by SpiGrapes_3198.
- H2O + NAD(+) + L-glutamate <-> H(+) + NADH(2-) + NH4(+) + 2-oxoglutarate in the intracellular. L-glutamate:NAD+ oxidoreductase (deaminating) (EC 1.4.1.2, 1.4.1.3, 1.4.1.4), encoded by SpiGrapes_1861 or SpiGrapes_3010 or SpiGrapes_2668 or SpiGrapes_2923.
- 2 H(+) + carbamoyl phosphate(2-) + ADP <-> CO(2) + NH4(+) + ATP in the intracellular. ATP:carbamate phosphotransferase (EC 2.7.2.2), encoded by SpiGrapes_0120.
- H(+) + L-argininium(1+) <-> CO(2) + agmatinium(2+) in the intracellular. L-arginine carboxy-lyase (agmatine-forming) (EC 4.1.1.19), encoded by SpiGrapes_2925.
- H2O + agmatinium(2+) <-> urea + putrescine in the intracellular. Agmatine amidinohydrolase (EC 3.5.3.11), encoded by SpiGrapes_2928.
- H(+) + L-ornithinium(1+) <-> putrescine + CO(2) in the intracellular. L-ornithine carboxy-lyase (putrescine-forming) (EC 4.1.1.17), encoded by SpiGrapes_1130.
- H(+) + carboxyspermidine <-> spermidine(3+) + CO(2) in the intracellular. carboxyspermidine carboxy-lyase (spermidine-forming) (EC 4.1.1.-, 4.1.1.96), encoded by SpiGrapes_2927.
- H(+) + carboxynorspermidine <-> CO(2) + bis(3-azaniumylpropyl)azanium in the intracellular. carboxynorspermidine carboxy-lyase (norspermidine-forming) (EC 4.1.1.-, 4.1.1.96), encoded by SpiGrapes_2927.
- 3 H(+) + carbamoyl phosphate(2-) + 2 ADP + phosphate <-> CO(2) + NH4(+) + H2O + 2 ATP in the intracellular. Carbon-dioxide:ammonia ligase (ADP-forming,carbamate-phosphorylating) (EC 6.3.4.16), encoded by SpiGrapes_0120.
- H2O + L-glutamine zwitterion <-> NH4(+) + L-glutamate in the intracellular. L-Glutamine amidohydrolase (EC 1.4.1.13, 1.4.7.1, 3.5.1.2, 3.5.1.38, 4.3.3.6, 6.3.5.4, 6.3.5.5), encoded by SpiGrapes_1807 or SpiGrapes_1813.
- H(+) + AH2 + (S)-1-pyrroline-5-carboxylate <-> L-proline + an oxidized electron acceptor in the intracellular. L-proline:(acceptor) oxidoreductase (EC 1.5.99.8), encoded by SpiGrapes_3198.
- H2O + N(2)-acetyl-L-ornithine zwitterion <-> L-ornithinium(1+) + acetate in the intracellular. N2-Acetyl-L-ornithine amidohydrolase (EC 3.5.1.14, 3.5.1.16), encoded by SpiGrapes_1788.
- ATP + N-acetyl-L-glutamate(2-) <-> N-acetyl-L-gamma-glutamyl phosphate(3-) + ADP in the intracellular. ATP:N-acetyl-L-glutamate 5-phosphotransferase (EC 2.7.2.8), encoded by SpiGrapes_1787.
- creatinine + H2O <-> creatine zwitterion in the intracellular. Creatinine amidohydrolase (EC 3.5.2.10), encoded by SpiGrapes_2270 or SpiGrapes_3112.